thiazole biosynthesis I (facultative anaerobic bacteria) in Escherichia albertii
Subsystem of Escherichia_albertii_Metacyc (JunGeng/Microbiota-D3), a genome-scale metabolic model of Escherichia albertii. It holds 7 reactions and 7 genes.

1. 1-deoxy-D-xylulose-5-phosphate synthase;1-deoxy-D-xylulose 5-phosphate synthase;1-deoxyxylulose-5-phosphate synthase (DXS-RXN), EC 2.2.1.7
   D-glyceraldehyde 3-phosphate + H+ + pyruvate => CO2 + 1-deoxy-D-xylulose 5-phosphate  (system)
   Genes: WP_044709988.1 or WP_113622891.1

2. thiazole synthase;1-deoxy-D-xylulose 5-phosphate:thiol sulfurtransferase (THIAZOLSYN2-RXN), EC 2.8.1.10
   2-iminoacetate + 1-deoxy-D-xylulose 5-phosphate + C-terminal Gly-NH-CH(2)-C(O)SH residue => 2-[(2R,5Z)-2-carboxy-4-methylthiazol-5(2H)-ylidene]ethyl phosphate + C-terminal Gly-Gly residue + 2 H2O  (system)
   Genes: WP_059240011.1
   Evidence: PMID 14567704

3. [sulfur-carrier protein ThiS] adenylyltransferase;ThiS adenylyltransferase (RXN-9789), EC 2.7.7.73
   ATP + H+ + C-terminal Gly-Gly residue => Adenylated-ThiS-Proteins + diphosphate  (system)
   Genes: WP_044709348.1

4. carboxy-adenylated-[ThiS sulfur-carrier-protein] sulfurtransferase;adenylate:persulfide transferase (RXN-9788)
   Adenylated-ThiS-Proteins + 2 Reduced-ferredoxins + C15812 => AMP + 2 Oxidized-ferredoxins + Sulfur-Carrier-Proteins-ThiI + C-terminal Gly-NH-CH(2)-C(O)SH residue  (system)
   Genes: WP_044709348.1 or WP_059238603.1

5. cysteine :[Thil sulfur-protein cysteine] sulfurtransferase (RXN-14382)
   C15812 + Sulfur-Carrier-Proteins-ThiI => -Cys- + C15812  (system)
   Genes: iscS
   Evidence: PMID 12714048

6. cysteine desulfurase;L-cysteine:[protein cysteine] sulfurtransferase (RXN0-308)
   L-cysteine + -Cys- => L-alanine + C15812  (system)
   Genes: iscS

7. 2-iminoacetate synthase (RXN-11319), EC 4.1.99.19
   NADPH + S-Adenosyl-L-methionine + L-tyrosine => 5'-deoxyadenosine + 4-methylphenol + 2-iminoacetate + L-methionine + NADP+ + H+  (system)
   Genes: WP_044713484.1
   Evidence: PMID 17403671

Genes: iscS, WP_044709988.1, WP_113622891.1, WP_044709348.1, WP_059238603.1, WP_059240011.1, WP_044713484.1